One subsystem of 515621.3 (emmamglass/PATHGENN), a genome-scale metabolic model of Clostridium botulinum Ba4 str. 657: 4 reactions and 5 genes.
The model file names no subsystems; reactions are grouped by the subsystem or pathway that their identifiers have in BiGG, VMH, KEGG or MetaCyc, so a group may be only a fragment of its pathway.
Identifiers like cbi:CLJ_B3893 are KEGG genes, often of other species, which seem to stand in for this genome's matching genes.

- L-Glutamate <=> D-Glutamate in the cytosol. Glutamate Racemase (EC 5.1.1.3), encoded by cbi:CLJ_B3893.
- UDP-N-acetylmuramoyl-L-alanine + D-Glutamate + ATP => UDP-N-acetylmuramoyl-L-alanyl-D-glutamate + ADP + Phosphate + H+ in the cytosol. UDP-N-acetylmuramoyl-L-alanine:D-glutamate ligase(ADP-forming) (EC 6.3.2.9), encoded by cbi:CLJ_B3840 or ped:ING2D1G_0577.
- D-Glutamine + H2O => NH3 + D-Glutamate in the cytosol. D-Glutamine amidohydrolase (EC 3.5.1.2, 3.5.1.35, 3.5.1.38), encoded by cbi:CLJ_B3035.
- ATP + L-Alanine + UDP-MurNAc => ADP + Phosphate + H+ + UDP-N-acetylmuramoyl-L-alanine in the cytosol. UDP-N-acetylmuramate:L-alanine ligase (ADP-forming) (EC 6.3.2.8), encoded by cbi:CLJ_B3878.

Subsystem: D-Glutamine and D-glutamate metabolism